One subsystem of Serratia_liquefaciens_S38_bc38_testmultiplegenomes (TheMEMOLab/SalmonMicrobialGenomeAtlas_SMGA), a genome-scale metabolic model of Serratia liquefaciens: 31 reactions and 48 genes.
The model file names no subsystems; reactions are grouped by the subsystem or pathway that their identifiers have in BiGG, VMH, KEGG or MetaCyc, so a group may be only a fragment of its pathway.

1. D serine ammonia lyase, EC 4.3.1.18
   D-Serine -> Ammonium + Pyruvate  (cytosol)
   Genes: Serratia_liquefaciens_S38_bc38__testmultiplegenomes.RAST.CDS.2549 or Serratia_liquefaciens_S38_bc38__testmultiplegenomes.RAST.CDS.372

2. L Serine pyruvate aminotransferase, EC 2.6.1.51
   Pyruvate + L-Serine <-> L-Alanine + Hydroxypyruvate  (cytosol)
   Genes: Serratia_liquefaciens_S38_bc38__testmultiplegenomes.RAST.CDS.2152

3. D Glycerate NAD plus 2 oxidoreductase, EC 1.1.1.26, 1.1.1.29, 1.1.1.81
   NAD+ + glyc_R <-> H+ + NADH + Hydroxypyruvate  (cytosol)
   Genes: Serratia_liquefaciens_S38_bc38__testmultiplegenomes.RAST.CDS.1017

4. ATP L aspartate 4 phosphotransferase, EC 2.7.2.4
   ATP + L-Aspartate <-> ADP + 4-Phospho-L-aspartate  (cytosol)
   Genes: Serratia_liquefaciens_S38_bc38__testmultiplegenomes.RAST.CDS.3173 or Serratia_liquefaciens_S38_bc38__testmultiplegenomes.RAST.CDS.2386 or Serratia_liquefaciens_S38_bc38__testmultiplegenomes.RAST.CDS.3453

5. L Aspartate 4 semialdehyde NADP plus oxidoreductase phosphorylating, EC 1.2.1.11
   H+ + NADPH + 4-Phospho-L-aspartate -> Phosphate + NADP+ + L-Aspartate 4-semialdehyde  (cytosol)
   Genes: Serratia_liquefaciens_S38_bc38__testmultiplegenomes.RAST.CDS.3287

6. L Homoserine NAD plus oxidoreductase, EC 1.1.1.3
   NAD+ + L-Homoserine <-> H+ + NADH + L-Aspartate 4-semialdehyde  (cytosol)
   Genes: Serratia_liquefaciens_S38_bc38__testmultiplegenomes.RAST.CDS.3173 or Serratia_liquefaciens_S38_bc38__testmultiplegenomes.RAST.CDS.2386

7. L homoserine NADP plus oxidoreductase, EC 1.1.1.3
   NADP+ + L-Homoserine <-> H+ + NADPH + L-Aspartate 4-semialdehyde  (cytosol)
   Genes: Serratia_liquefaciens_S38_bc38__testmultiplegenomes.RAST.CDS.3173 or Serratia_liquefaciens_S38_bc38__testmultiplegenomes.RAST.CDS.2386

8. O phospho L serine phosphohydrolase, EC 3.1.3.3
   H2O + O-Phospho-L-serine -> Phosphate + L-Serine  (cytosol)
   Genes: Serratia_liquefaciens_S38_bc38__testmultiplegenomes.RAST.CDS.1371 or Serratia_liquefaciens_S38_bc38__testmultiplegenomes.RAST.CDS.2405

9. L serine ammonia lyase, EC 4.2.1.13, 4.3.1.17, 4.3.1.19
   L-Serine -> Ammonium + Pyruvate  (cytosol)
   Genes: (Serratia_liquefaciens_S38_bc38__testmultiplegenomes.RAST.CDS.1356 or Serratia_liquefaciens_S38_bc38__testmultiplegenomes.RAST.CDS.2983) or ((Serratia_liquefaciens_S38_bc38__testmultiplegenomes.RAST.CDS.41 or Serratia_liquefaciens_S38_bc38__testmultiplegenomes.RAST.CDS.1365) and (Serratia_liquefaciens_S38_bc38__testmultiplegenomes.RAST.CDS.41 or Serratia_liquefaciens_S38_bc38__testmultiplegenomes.RAST.CDS.1365)) or Serratia_liquefaciens_S38_bc38__testmultiplegenomes.RAST.CDS.3204

10. 5 10 Methylenetetrahydrofolate glycine hydroxymethyltransferase, EC 2.1.2.1
   H2O + Glycine + 5,10-Methylenetetrahydrofolate <-> L-Serine + 5,6,7,8-Tetrahydrofolate  (cytosol)
   Genes: Serratia_liquefaciens_S38_bc38__testmultiplegenomes.RAST.CDS.4215

11. L serine hydro lyase adding 1 C indol 3 ylglycerol 3 phosphate L tryptophan and glyceraldehyde 3 phosphate forming, EC 4.2.1.20
   L-Serine + C'-(3-Indolyl)-glycerol 3-phosphate -> H2O + L-Tryptophan + Glyceraldehyde 3-phosphate  (cytosol)
   Genes: Serratia_liquefaciens_S38_bc38__testmultiplegenomes.RAST.CDS.193 and Serratia_liquefaciens_S38_bc38__testmultiplegenomes.RAST.CDS.194

12. L serine hydro lyase adding homocysteine L cystathionine forming, EC 4.2.1.22
   L-Homocysteine + L-Serine <-> H2O + L-Cystathionine  (cytosol)
   Genes: Serratia_liquefaciens_S38_bc38__testmultiplegenomes.RAST.CDS.1368

13. L cystathionine cysteine lyase deaminating 2 oxobutanoate forming, EC 4.4.1.1
   H2O + L-Cystathionine -> Ammonium + 2-Oxobutanoate + L-Cysteine  (cytosol)
   Genes: Serratia_liquefaciens_S38_bc38__testmultiplegenomes.RAST.CDS.1369

14. S aminomethyldihydrolipoylprotein 6S tetrahydrofolate aminomethyltransferase ammonia forming, EC 2.1.2.10
   5,6,7,8-Tetrahydrofolate + S Aminomethyldihydrolipoylprotein -> Ammonium + 5,10-Methylenetetrahydrofolate + Dihydrolipolprotein  (cytosol)
   Genes: Serratia_liquefaciens_S38_bc38__testmultiplegenomes.RAST.CDS.3933 and Serratia_liquefaciens_S38_bc38__testmultiplegenomes.RAST.CDS.3934

15. dihydrolipoylprotein NAD plus oxidoreductase, EC 1.8.1.4
   NAD+ + Dihydrolipolprotein <-> H+ + NADH + Lipoylprotein  (cytosol)
   Genes: Serratia_liquefaciens_S38_bc38__testmultiplegenomes.RAST.CDS.3838 or Serratia_liquefaciens_S38_bc38__testmultiplegenomes.RAST.CDS.3183

16. glycine lipoylprotein oxidoreductase decarboxylating and acceptor aminomethylating, EC 1.4.4.2
   H+ + Glycine + Lipoylprotein -> CO2 + S Aminomethyldihydrolipoylprotein  (cytosol)
   Genes: Serratia_liquefaciens_S38_bc38__testmultiplegenomes.RAST.CDS.3935

17. ATP R glycerate 3 phosphotransferase, EC 2.7.1.31
   ATP + glyc_R -> H+ + ADP + 3-Phospho-D-glycerate  (cytosol)
   Genes: Serratia_liquefaciens_S38_bc38__testmultiplegenomes.RAST.CDS.1937

18. 3 Phospho D glycerate NAD plus 2 oxidoreductase, EC 1.1.1.95
   NAD+ + 3-Phospho-D-glycerate <-> H+ + NADH + 3-Phosphohydroxypyruvate  (cytosol)
   Genes: Serratia_liquefaciens_S38_bc38__testmultiplegenomes.RAST.CDS.3976 or Serratia_liquefaciens_S38_bc38__testmultiplegenomes.RAST.CDS.1698 or Serratia_liquefaciens_S38_bc38__testmultiplegenomes.RAST.CDS.384 or Serratia_liquefaciens_S38_bc38__testmultiplegenomes.RAST.CDS.3926 or Serratia_liquefaciens_S38_bc38__testmultiplegenomes.RAST.CDS.391

19. 3 Phosphoserine 2 oxoglutarate aminotransferase, EC 2.6.1.52
   2-Oxoglutarate + O-Phospho-L-serine <-> L-Glutamate + 3-Phosphohydroxypyruvate  (cytosol)
   Genes: Serratia_liquefaciens_S38_bc38__testmultiplegenomes.RAST.CDS.1292

20. ATP L homoserine O phosphotransferase, EC 2.7.1.39
   ATP + L-Homoserine -> H+ + ADP + O-Phospho-L-homoserine  (cytosol)
   Genes: Serratia_liquefaciens_S38_bc38__testmultiplegenomes.RAST.CDS.2385

21. O phospho L homoserine phosphate lyase adding waterL threonine forming, EC 4.2.3.1, 4.2.99.2
   H2O + O-Phospho-L-homoserine -> Phosphate + L-Threonine  (cytosol)
   Genes: Serratia_liquefaciens_S38_bc38__testmultiplegenomes.RAST.CDS.2384

22. L threonine acetaldehyde lyase glycine forming, EC 4.1.2.5
   L-Threonine <-> Acetaldehyde + Glycine  (cytosol)
   Genes: Serratia_liquefaciens_S38_bc38__testmultiplegenomes.RAST.CDS.1330

23. L Allothreonine acetaldehyde lyase, EC 4.1.2.48, 4.1.2.49, 4.1.2.5
   L-Allo-threonine <-> Acetaldehyde + Glycine  (cytosol)
   Genes: Serratia_liquefaciens_S38_bc38__testmultiplegenomes.RAST.CDS.1330

24. glycine oxygen oxidoreductase deaminating, EC 1.4.3.19, 1.4.3.2, 1.4.3.3
   H2O + O2 + Glycine -> Ammonium + Hydrogen peroxide + Glyoxylate  (cytosol)
   Genes: Serratia_liquefaciens_S38_bc38__testmultiplegenomes.RAST.CDS.1692 or Serratia_liquefaciens_S38_bc38__testmultiplegenomes.RAST.CDS.1124

25. Acetyl CoA glycine C acetyltransferase, EC 2.3.1.29
   Acetyl-CoA + Glycine -> CoA + L-2-Amino-3-oxobutanoate  (cytosol)
   Genes: Serratia_liquefaciens_S38_bc38__testmultiplegenomes.RAST.CDS.3131

26. L threonine NAD plus oxidoreductase, EC 1.1.1.103
   NAD+ + L-Threonine <-> H+ + NADH + L-2-Amino-3-oxobutanoate  (cytosol)
   Genes: Serratia_liquefaciens_S38_bc38__testmultiplegenomes.RAST.CDS.3132

27. succinyl CoA glycine C succinyltransferase decarboxylating, EC 2.3.1.37
   H+ + Glycine + Succinyl-CoA -> CO2 + 5-Amino-4-oxopentanoate + CoA  (cytosol)
   Genes: Serratia_liquefaciens_S38_bc38__testmultiplegenomes.RAST.CDS.1135

28. L threonine ammonia lyase 2 oxobutanoate forming, EC 4.3.1.19
   L-Threonine -> Ammonium + 2-Oxobutanoate  (cytosol)
   Genes: Serratia_liquefaciens_S38_bc38__testmultiplegenomes.RAST.CDS.3204

29. R08557, EC 1.1.1.1
   NAD+ + Choline <-> H+ + NADH + Betaine aldehyde  (cytosol)
   Genes: Serratia_liquefaciens_S38_bc38__testmultiplegenomes.RAST.CDS.1475 or (Serratia_liquefaciens_S38_bc38__testmultiplegenomes.RAST.CDS.494 or Serratia_liquefaciens_S38_bc38__testmultiplegenomes.RAST.CDS.3495 or Serratia_liquefaciens_S38_bc38__testmultiplegenomes.RAST.CDS.2459 or Serratia_liquefaciens_S38_bc38__testmultiplegenomes.RAST.CDS.4195 or Serratia_liquefaciens_S38_bc38__testmultiplegenomes.RAST.CDS.3764 or Serratia_liquefaciens_S38_bc38__testmultiplegenomes.RAST.CDS.159)

30. p cumic alcohol NAD plus oxidoreductase, EC 1.2.1.8
   H2O + NAD+ + Betaine aldehyde -> 2 H+ + NADH + Glycine betaine  (cytosol)
   Genes: Serratia_liquefaciens_S38_bc38__testmultiplegenomes.RAST.CDS.1477

31. p Cumic alcohol NADP plus oxidoreductase, EC 1.2.1.8
   H2O + NADP+ + Betaine aldehyde -> 2 H+ + NADPH + Glycine betaine  (cytosol)
   Genes: Serratia_liquefaciens_S38_bc38__testmultiplegenomes.RAST.CDS.1477

Subsystem: Glycine, serine and threonine metabolism